Path2Models BMID000000141802: Vitamin B6 metabolism
Organism: Yersinia pestis KIM10+
17 reactions and 8 genes.
The model assigns no subsystems; reactions are grouped by the KEGG pathway of their KEGG reaction, so a group may be only a fragment of its pathway. Arrows are two-way because the pipeline did not curate directions.

1. Pyridoxamine-5'-phosphate:oxygen oxidoreductase (deaminating) (MNXR4532_i), EC 1.4.3.5
   H2O + pyridoxamine 5'-phosphate(1-) + dioxygen <-> NH4(+) + pyridoxal 5'-phosphate + hydrogen peroxide  (intracellular)
   Genes: y1965

2. Pyridoxamine:oxygen oxidoreductase (deaminating) (MNXR14875_i), EC 1.4.3.5
   H2O + dioxygen + pyridoxaminium(1+) <-> NH4(+) + hydrogen peroxide + pyridoxal  (intracellular)
   Genes: y1965

3. ATP:pyridoxal 5'-phosphotransferase (MNXR4538_i), EC 2.7.1.35
   H(+) + pyridoxal 5'-phosphate + ADP <-> ATP + pyridoxal  (intracellular)
   Genes: y1967

4. Pyridoxine:oxygen oxidoreductase (deaminating) (MNXR4540_i), EC 1.1.3.12, 1.4.3.5
   dioxygen + pyridoxine <-> hydrogen peroxide + pyridoxal  (intracellular)
   Genes: y1965

5. Pyridoxine:NADP+ 4-oxidoreductase (MNXR6914_i), EC 1.1.1.65
   H(+) + pyridoxal + NADPH <-> pyridoxine + NADP(+)  (intracellular)
   Genes: y1965

6. ATP:pyridoxine 5'-phosphotransferase (MNXR4539_i), EC 2.7.1.-, 2.7.1.35
   H(+) + pyridoxine 5'-phosphate(2-) + ADP <-> ATP + pyridoxine  (intracellular)
   Genes: y1967

7. pyridoxine-5'-phosphate phosphohydrolase (MNXR4141_i), EC 3.1.3.74
   H2O + pyridoxine 5'-phosphate(2-) <-> pyridoxine + phosphate  (intracellular)
   Genes: y1967

8. pyridoxal-5'-phosphate phosphohydrolase (MNXR4543_i), EC 3.1.3.74
   pyridoxal + phosphate <-> pyridoxal 5'-phosphate + H2O  (intracellular)
   Genes: y1967

9. Pyridoxine 5-phosphate:oxygen oxidoreductase (MNXR4138_i), EC 1.4.3.5
   dioxygen + pyridoxine 5'-phosphate(2-) <-> pyridoxal 5'-phosphate + hydrogen peroxide  (intracellular)
   Genes: y1965

10. ATP:pyridoxal 5'-phosphotransferase (MNXR4534_i), EC 2.7.1.35
   H(+) + pyridoxamine 5'-phosphate(1-) + ADP <-> ATP + pyridoxaminium(1+)  (intracellular)
   Genes: y1967

11. pyridoxamine-5'-phosphate phosphohydrolase (MNXR3064_i), EC 3.1.3.74
   H2O + pyridoxamine 5'-phosphate(1-) <-> pyridoxaminium(1+) + phosphate  (intracellular)
   Genes: y1967

12. pyridoxine 5'-phosphate synthase (MNXR8716_i), EC 2.6.99.2
   H(+) + 2 H2O + pyridoxine 5'-phosphate(2-) + phosphate <-> 3-ammonio-2-oxopropyl phosphate(1-) + 1-deoxy-D-xylulose 5-phosphate(2-)  (intracellular)
   Genes: y1300

13. O-Phospho-4-hydroxy-L-threonine phospho-lyase (adding water) (MNXR239_i), EC 4.2.3.1
   H2O + 4-(phosphonooxy)-L-threonine <-> 4-hydroxy-L-threonine + phosphate  (intracellular)
   Genes: y3715

14. NAD-dependent threonine 4-phosphate dehydrogenase (MNXR56517_i), EC 1.1.1.262
   2 H(+) + NADH(2-) + (2S)-2-amino-3-oxo-4-(phosphonatooxy)butanoate <-> 4-(phosphonooxy)-L-threonine + NAD(+)  (intracellular)
   Genes: y3682

15. 4-phospho-D-erythronate:NAD+ 2-oxidoreductase (MNXR4160_i), EC 1.1.1.290
   H(+) + NADH(2-) + (R)-3-hydroxy-2-oxo-4-(phosphonatoooxy)butanoate <-> 4-O-phosphonato-D-erythronate(3-) + NAD(+)  (intracellular)
   Genes: y1597

16. D-erythrose 4-phosphate:NAD+ oxidoreductase (MNXR1822_i), EC 1.2.1.72
   H2O + D-erythrose 4-phosphate(2-) + NAD(+) <-> 2 H(+) + NADH(2-) + 4-O-phosphonato-D-erythronate(3-)  (intracellular)
   Genes: y3309

17. O-Phospho-4-hydroxy-L-threonine:2-oxoglutarate aminotransferase (MNXR32039_i), EC 2.6.1.52
   2-oxoglutarate + 4-(phosphonooxy)-L-threonine <-> (R)-3-hydroxy-2-oxo-4-(phosphonatoooxy)butanoate + L-glutamate  (intracellular)
   Genes: y2784

Genes: y1965, y1967, y3715, y3682, y2784, y1597, y3309, y1300